GCA_000024945.1 (dienerlab/2026_strain_course): L-arginine biosynthesis II (acetyl cycle)
Organism: an organism or community that the file does not name
9 reactions and 8 genes.

1. hydrogen-carbonate:L-glutamine amido-ligase (ADP-forming, carbamate-phosphorylating) (rxn00414_c0), EC 6.3.5.5
   H2O + 2 ATP + L-Glutamine + H2CO3 -> Phosphate + 2 H+ + 2 ADP + L-Glutamate + Carbamoylphosphate  (cytosol)
   Genes: CP001820_1_567 and CP001820_1_568
   KEGG R00575; MetaNetX MNXR96485

2. Acetyl-CoA:L-glutamate N-acetyltransferase (rxn00192_c0), EC 2.3.1.1
   L-Glutamate + Acetyl-CoA -> H+ + CoA + N-Acetyl-L-glutamate  (cytosol)
   Genes: CP001820_1_1568
   KEGG R00259; MetaNetX MNXR95259

3. ATP:N-acetyl-L-glutamate 5-phosphotransferase (rxn01917_c0), EC 2.7.2.8
   ATP + N-Acetyl-L-glutamate <-> ADP + n-acetylglutamyl-phosphate  (cytosol)
   Genes: CP001820_1_1307
   KEGG R02649; MetaNetX MNXR95256

4. N-acetyl-L-glutamate-5-semialdehyde:NADP+ 5-oxidoreductase (phosphrylating) (rxn02465_c0), EC 1.2.1.38
   Phosphate + NADP + 2-Acetamido-5-oxopentanoate <-> H+ + NADPH + n-acetylglutamyl-phosphate  (cytosol)
   Genes: CP001820_1_1308
   KEGG R03443; MetaNetX MNXR95530

5. N2-Acetyl-L-ornithine:2-oxoglutarate aminotransferase (rxn01637_c0), EC 2.6.1.11
   2-Oxoglutarate + N-Acetylornithine <-> L-Glutamate + 2-Acetamido-5-oxopentanoate  (cytosol)
   Genes: CP001820_1_1306
   KEGG R02283; MetaNetX MNXR95388

6. Carbamoyl-phosphate:L-ornithine carbamoyltransferase (rxn01019_c0), EC 2.1.3.3
   Carbamoylphosphate + Ornithine -> Phosphate + H+ + Citrulline  (cytosol)
   Genes: CP001820_1_1309
   KEGG R01398; MetaNetX MNXR102137

7. L-Citrulline:L-aspartate ligase (AMP-forming) (rxn01434_c0), EC 6.3.4.5
   ATP + L-Aspartate + Citrulline -> PPi + 2 H+ + AMP + L-Argininosuccinate  (cytosol)
   Genes: CP001820_1_1569
   MetaNetX MNXR95949

8. 2-(Nomega-L-arginino)succinate arginine-lyase (fumarate-forming) (rxn00802_c0), EC 4.3.2.1
   L-Argininosuccinate <-> Fumarate + L-Arginine  (cytosol)
   Genes: CP001820_1_1568
   MetaNetX MNXR95948

9. rxn07456 (rxn07456_c0), EC 6.3.5.5
   NH3 + 2 ATP + H2CO3 -> Phosphate + 2 H+ + 2 ADP + Carbamoylphosphate  (cytosol)
   Genes: CP001820_1_567 and CP001820_1_568
   KEGG R07641; MetaNetX MNXR96486